One subsystem of AGORA2 Enterococcus faecalis B4969, a genome-scale metabolic model of Enterococcus faecalis B4969, version 2.01: 10 reactions and 12 genes.

1. 1,4-beta-D-Glucan glucohydrolase, EC 3.2.1.21
   cellobiose + H2O → 2 D-glucose  (cytosol)
   Genes: SQS_RS11530 or SQS_RS14465 or SQS_RS12690 or SQS_RS12715

2. beta-glucosidase (methyl-alpha-D-glucoside), EC 3.2.1.21
   H2O + alpha-Methyl-D-glucoside ⇌ D-glucose + methanol  (cytosol)
   Genes: SQS_RS12715 or SQS_RS12690 or SQS_RS14465 or SQS_RS11530

3. beta-glucosidase, EC 3.2.1.21
   H2O + beta-Methylglucoside ⇌ D-glucose + methanol  (cytosol)
   Genes: SQS_RS11530 or SQS_RS14465 or SQS_RS12690 or SQS_RS12715

4. Maltose phosphorylase, EC 2.4.1.8
   Maltose + phosphate ⇌ beta D-Glucose 1-phosphate + D-glucose  (cytosol)
   Genes: SQS_RS11225 and unknown gene

5. alpha,alpha-Trehalose:orthophosphate beta-D-glucosyltransferase, EC 2.4.1.64
   phosphate + Trehalose ⇌ beta D-Glucose 1-phosphate + D-glucose  (cytosol)
   Genes: SQS_RS11225 and unknown gene

6. beta-fructofuranosidase, EC 3.2.1.26
   H2O + Sucrose 6-phosphate → D-Fructose + D-Glucose 6-phosphate  (cytosol)

7. trehalose 6-phosphate:phosphate b-D-glucosyltransferase, EC 2.4.1.216
   phosphate + alpha,alpha-Trehalose 6-phosphate ⇌ D-Glucose 1-phosphate + D-Glucose 6-phosphate  (cytosol)
   Genes: SQS_RS06420

8. Alpha-Glucosidase, EC 3.2.1.20
   H2O + Maltose → 2 D-glucose  (cytosol)
   Genes: SQS_RS13240 or SQS_RS15485

9. maltose-6-phosphate hydrolase, EC 3.2.1.122
   H2O + Maltose 6-phosphate → D-Glucose 6-phosphate + D-glucose  (cytosol)

10. maltose O-acetyltransferase, EC 2.3.1.79
   Acetyl-CoA + Maltose ⇌ Acetyl-maltose + CoA  (cytosol)
   Genes: SQS_RS05250 or SQS_RS20790 or SQS_RS11855 or SQS_RS05475

Subsystem: Starch and sucrose metabolism